One subsystem of MGYG000316747.gff (ParkinsonLab/ChickenGIT_modeling), a genome-scale metabolic model of an organism or community that the file does not name: 21 reactions and 4 genes.

1. L-Leucine:2-oxoglutarate aminotransferase, EC 2.6.1.42
   2-Oxoglutarate + L-Leucine <=> L-Glutamate + 4MOP  (cytosol)
   Genes: MGYG000316747_22_21117_22157

2. L-Valine:2-oxoglutarate aminotransferase, EC 2.6.1.42
   2-Oxoglutarate + L-Valine <=> L-Glutamate + 3-Methyl-2-oxobutanoate  (cytosol)
   Genes: MGYG000316747_22_21117_22157

3. L-Isoleucine:2-oxoglutarate aminotransferase, EC 2.6.1.42
   2-Oxoglutarate + L-Isoleucine <=> L-Glutamate + 3MOP  (cytosol)
   Genes: MGYG000316747_22_21117_22157

4. (R)-2,3-Dihydroxy-3-methylbutanoate:NADP+ oxidoreductase (isomerizing), EC 1.1.1.86, 1.1.1.89
   NADP + (2R)-2,3-dihydroxy-3-methylbutanoate <=> H+ + NADPH + (2S)-2-hydroxy-2-methyl-3-oxobutanoate  (cytosol)
   Genes: MGYG000316747_4_35244_34267

5. (S)-2-Acetolactate pyruvate-lyase (carboxylating), EC 2.2.1.6, 4.1.3.18
   TPP + (2S)-2-hydroxy-2-methyl-3-oxobutanoate <=> Pyruvate + 2-Hydroxyethyl-ThPP  (cytosol)
   Genes: MGYG000316747_3_83055_81445

6. pyruvate:pyruvate acetaldehydetransferase (decarboxylating), EC 2.2.1.6, 4.1.3.18
   2 Pyruvate + H+ => CO2 + ALCTT  (cytosol)
   Genes: MGYG000316747_3_83055_81445

7. 2-Acetolactate pyruvate-lyase (carboxylating), EC 2.2.1.6, 4.1.3.18
   ALCTT + TPP <=> Pyruvate + 2-Hydroxyethyl-ThPP  (cytosol)
   Genes: MGYG000316747_3_83055_81445

8. pyruvate:thiamin diphosphate acetaldehydetransferase (decarboxylating), EC 2.2.1.6, 4.1.3.18
   Pyruvate + H+ + TPP => CO2 + 2-Hydroxyethyl-ThPP  (cytosol)
   Genes: MGYG000316747_3_83055_81445

9. (S)-2-Aceto-2-hydroxybutanoate pyruvate-lyase (carboxylating), EC 2.2.1.6, 4.1.3.18
   2-Hydroxyethyl-ThPP + 2-Oxobutyrate <=> TPP + 2-Aceto-2-hydroxybutanoate  (cytosol)
   Genes: MGYG000316747_3_83055_81445

10. (S)-2-Aceto-2-hydroxybutanoate:NADP+ oxidoreductase (isomerizing), EC 1.1.1.86, 1.1.1.89
   2-Aceto-2-hydroxybutanoate <=> (R)-3-Hydroxy-3-methyl-2-oxopentanoate  (cytosol)
   Genes: MGYG000316747_4_35244_34267

11. (R)-2,3-Dihydroxy-3-methylpentanoate:NADP+ oxidoreductase (isomerizing), EC 1.1.1.86, 1.1.1.89
   NADP + 2,3-Dihydroxy-3-methylvalerate <=> H+ + NADPH + (R)-3-Hydroxy-3-methyl-2-oxopentanoate  (cytosol)
   Genes: MGYG000316747_4_35244_34267

12. ketol-acid reductoisomerase (2-Acetolactate), EC 1.1.1.86, 1.1.1.89
   H+ + NADPH + 2-Aceto-2-hydroxybutanoate <=> NADP + 2,3-Dihydroxy-3-methylvalerate  (cytosol)
   Genes: MGYG000316747_4_35244_34267

13. (R)-2,3-Dihydroxy-3-methylpentanoate hydro-lyase, EC 4.2.1.9
   2,3-Dihydroxy-3-methylvalerate => H2O + 3MOP  (cytosol)
   Genes: MGYG000316747_3_80270_78618

14. dihydroxy-acid dehydratase (2,3-dihydroxy-3-methylpentanoate), EC 4.2.1.9
   2,3-Dihydroxy-3-methylvalerate => H2O + (R)-2-Oxo-3-methylpentanoate  (cytosol)
   Genes: MGYG000316747_3_80270_78618

15. pyruvate:2-oxobutanoate acetaldehydetransferase (decarboxylating), EC 2.2.1.6, 4.1.3.18
   Pyruvate + H+ + 2-Oxobutyrate => CO2 + 2-Aceto-2-hydroxybutanoate  (cytosol)
   Genes: MGYG000316747_3_83055_81445

16. pyruvate:pyruvate acetaldehydetransferase (decarboxylating), EC 2.2.1.6, 4.1.3.18
   2 Pyruvate + H+ => CO2 + (2S)-2-hydroxy-2-methyl-3-oxobutanoate  (cytosol)
   Genes: MGYG000316747_3_83055_81445

17. (S)-2-Acetolactate methylmutase, EC 1.1.1.86, 1.1.1.89
   (2S)-2-hydroxy-2-methyl-3-oxobutanoate <=> 2-Oxo-3-hydroxyisovalerate  (cytosol)
   Genes: MGYG000316747_4_35244_34267

18. (R)-2,3-Dihydroxy-3-methylbutanoate:NADP+ oxidoreductase (isomerizing), EC 1.1.1.86, 1.1.1.89
   NADP + 2,3-Dihydroxy-isovalerate <=> H+ + NADPH + 2-Oxo-3-hydroxyisovalerate  (cytosol)
   Genes: MGYG000316747_4_35244_34267

19. 2,3-Dihydroxy-3-methylbutanoate:NADP+ oxidoreductase (isomerizing), EC 1.1.1.86, 1.1.1.89
   ALCTT + H+ + NADPH => NADP + 2,3-Dihydroxy-isovalerate  (cytosol)
   Genes: MGYG000316747_4_35244_34267

20. 2,3-Dihydroxy-3-methylbutanoate hydro-lyase, EC 4.2.1.9
   2,3-Dihydroxy-isovalerate => H2O + 3-Methyl-2-oxobutanoate  (cytosol)
   Genes: MGYG000316747_3_80270_78618

21. (R)-2,3-Dihydroxy-3-methylbutanoate hydro-lyase, EC 4.2.1.9
   (2R)-2,3-dihydroxy-3-methylbutanoate => H2O + 3-Methyl-2-oxobutanoate  (cytosol)
   Genes: MGYG000316747_3_80270_78618

Subsystem: L-isoleucine biosynthesis III